Path2Models BMID000000141439: Geraniol degradation
Organism: Rhodopseudomonas palustris (strain ATCC BAA-98 / CGA009)
11 reactions and 18 genes.
The model assigns no subsystems; reactions are grouped by the KEGG pathway of their KEGG reaction, so a group may be only a fragment of its pathway. Arrows are two-way because the pipeline did not curate directions.

reaction | equation | compartment | EC | gene rule | PMID
Geranoyl-CoA:carbon-dioxide ligase (ADP-forming) | 2 H(+) + 3-(4-methylpent-3-en-1-yl)pent-2-enedioyl-CoA + ADP + phosphate <-> ATP + bicarbonate + Geranoyl-CoA | intracellular | 6.4.1.5 | RPA2143 or RPA2144 | -
R08089 | AH2 + Geranoyl-CoA <-> citronellyll-CoA + an oxidized electron acceptor | intracellular | 1.3.99.- | RPA2138 | -
R08092 | FADH2 + (2E)-5-methylhexa-2,4-dienoyl-CoA <-> 5-methylhex-4-enoyl-CoA + FAD | intracellular | 1.3.99.- | RPA0958 or RPA1237 or RPA2305 or RPA3448 or RPA3713 or RPA3714 | -
3-hydroxy-5-methylhex-4-enoyl-CoA hydro-lyase | H2O + (2E)-5-methylhexa-2,4-dienoyl-CoA <-> 3-hydroxy-5-methylhex-4-enoyl-CoA | intracellular | 4.2.1.-, 4.2.1.17 | RPA0383 or RPA0462 or RPA0650 or RPA0818 or RPA1238 or RPA1811 or RPA3447 | -
3-hydroxy-5-methylhex-4-enoyl-CoA:NAD+ oxidoreductase | H(+) + NADH(2-) + 5-methyl-3-oxo-4-hexenoyl-CoA <-> 3-hydroxy-5-methylhex-4-enoyl-CoA + NAD(+) | intracellular | 1.1.1.35 | RPA0818 | -
R08087 | H2O + (R)-(+)-citronellal + NAD(+) <-> H(+) + H(+) + NADH(2-) + citronellate | intracellular | 1.2.1.- | RPA0024 | -
R08096 | H2O + (S)-(-)-citronellal + NAD(+) <-> H(+) + H(+) + NADH(2-) + citronellate | intracellular | 1.2.1.- | RPA0024 | -
alcohol dehydrogenase [NAD(P)+] | (R)-(+)-citronellol + NAD(+) <-> H(+) + NADH(2-) + (R)-(+)-citronellal | intracellular | 1.1.1.- | RPA0024 | -
R08084 | H(+) + (R)-(+)-citronellal + NADPH <-> NADP(+) + (R)-(+)-citronellol | intracellular | 1.1.1.183 | RPA0024 | -
alcohol dehydrogenase [NAD(P)+] | H(+) + NADH(2-) + (S)-(-)-citronellal <-> NAD(+) + (S)-(-)-citronellol | intracellular | 1.1.1.- | RPA0024 | -
3-hydroxy-3-(4-methylpent-3-en-1-yl)glutaryl-CoA acetate-lyase (7-methyl-3-oxooct-6-enoyl-CoA-forming) | 4 H(+) + acetate + 7-methyl-3-oxooct-6-enoyl-CoA OK <-> 4 H(+) + 3-hydroxy-3-(4-methylpent-3-en-1-yl)glutaryl-CoA(5-) | intracellular | 4.1.3.26, 4.1.3.4 | RPA2540 | -

Genes: RPA0818, RPA2143, RPA2144, RPA0958, RPA1237, RPA2305, RPA3448, RPA3713, RPA3714, RPA0383, RPA0462, RPA0650, RPA1238, RPA1811, RPA3447, RPA2138, RPA0024, RPA2540